76859.52 (emmamglass/Bacterial_Pathogens_GENRE_Database): Porphyrin and chlorophyll metabolism
Organism: Fusobacterium animalis
46 reactions and 51 genes.
The model file names no subsystems; reactions are grouped by the subsystem or pathway that their identifiers have in BiGG, VMH, KEGG or MetaCyc, so a group may be only a fragment of its pathway.
The model names genes by KEGG entries, such as fne:FSDG_00491. These are probably homologs, not this organism's own genes.

1. L-threonine-O-3-phosphate carboxy-lyase, EC 4.1.1.81
   L-Threonine phosphate + H+ => (R)-1-Aminopropan-2-yl phosphate + CO2  (cytosol)
   Genes: fne:FSDG_00491

2. Adenosylcobinamide-Phosphate Synthase, EC 6.3.1.10
   Adenosylcobyric acid + ATP + (R)-1-Aminopropan-2-yl phosphate <=> Adenosyl cobinamide phosphate + ADP + Phosphate + H+  (cytosol)
   Genes: fus:HMPREF0409_00698

3. rxn04413, EC 2.7.1.156
   GTP + Adenosyl cobinamide <=> GDP + H+ + Adenosyl cobinamide phosphate  (cytosol)
   Genes: fne:FSDG_00549

4. Adenosyl cobinamide phosphate guanyltransferase, EC 2.7.7.62
   GTP + Adenosyl cobinamide phosphate <=> Adenosylcobinamide-GDP + PPi  (cytosol)
   Genes: fne:FSDG_00549

5. Cobs, EC 2.7.8.26
   alpha-Ribazole + Adenosylcobinamide-GDP <=> H+ + GMP + Calomide  (cytosol)
   Genes: fne:FSDG_00550

6. Atp:Cob(I)Alamin Co-Beta-Adenosyltransferase, EC 2.5.1.17
   Cbl + ATP <=> Calomide + Triphosphate  (cytosol)
   Genes: fus:HMPREF0409_02078 or fus:HMPREF0409_01867 or fne:FSDG_00156 or tto:Thethe_02117

7. ATP:cobinamide Cobeta-adenosyltransferase, EC 2.5.1.17
   Cobinamide + ATP <=> Triphosphate + Adenosyl cobinamide  (cytosol)
   Genes: fus:HMPREF0409_02078 or fne:FSDG_00156 or tto:Thethe_02117

8. ATP:cob(I)yrinic acid-a,c-diamide Cobeta-adenosyltransferase, EC 2.5.1.17
   Cob(I)yrinate diamide + ATP <=> Adenosyl cobyrinate diamide + Triphosphate  (cytosol)
   Genes: fus:HMPREF0409_02078 or fne:FSDG_00156 or tto:Thethe_02117

9. adenosylcobyric acid synthase (glutamine-hydrolysing), EC 6.3.5.10
   4 H2O + 4 ATP + 4 L-Glutamine + Adenosyl cobyrinate diamide <=> Adenosylcobyric acid + 4 ADP + 4 Phosphate + 4 L-Glutamate + 4 H+  (cytosol)
   Genes: fne:FSDG_00487 or fhw:RN87_01775

10. Cobyrinate:L-Glutamine Amido-Ligase (Adp-Forming), EC 6.3.5.11
   2 H2O + 2 ATP + 2 L-Glutamine + Cobyrinate <=> Cob(II)yrinate diamide + 2 ADP + 2 Phosphate + 2 L-Glutamate + 2 H+  (cytosol)
   Genes: fne:FSDG_00492

11. rxn06887, EC 6.3.5.9
   2 H2O + 2 ATP + 2 L-Glutamine + Hydrogenobyrinate <=> Hydrogenobyrinate diamide + 2 ADP + 2 Phosphate + 2 L-Glutamate + 2 H+  (cytosol)
   Genes: fne:FSDG_00492

12. Glutamate--Trna Ligase, EC 6.1.1.17, 6.1.1.24
   ATP + L-Glutamate + tRNA-Glu <=> PPi + AMP + H+ + L-Glutamyl-tRNA-Glu  (cytosol)
   Genes: fus:HMPREF0409_01578

13. L-Glutamate-Semialdehyde: Nadp+ Oxidoreductase(L-Glutamyl-Trna(Glu)-Forming), EC 1.2.1.70
   L-Glutamyl-tRNA-Glu + NADPH + H+ <=> L-Glutamate1-semialdehyde + tRNA-Glu + NADP  (cytosol)
   Genes: fne:FSDG_00691

14. (S)-4-Amino-5-oxopentanoate 4,5-aminomutase, EC 5.4.3.8
   L-Glutamate1-semialdehyde <=> 5-Aminolevulinate  (cytosol)
   Genes: fus:HMPREF0409_02329

15. 5-Aminolevulinate hydro-lyase(adding 5-aminolevulinate and, EC 4.2.1.24
   2 5-Aminolevulinate => 2 H2O + H+ + Porphobilinogen  (cytosol)
   Genes: fus:HMPREF0409_00168

16. (4-[2-carboxyethyl]-3-[carboxymethyl]pyrrol-2-yl)methyltransferase (hydrolysing), EC 2.5.1.61, 4.3.1.8
   4 Porphobilinogen + H2O => Hydroxymethylbilane + 4 NH3  (cytosol)
   Genes: fne:FSDG_00690

17. Hydroxymethylbilane hydro-lyase(cyclizing), EC 4.2.1.75
   Hydroxymethylbilane <=> UroporphyrinogenIII + H2O  (cytosol)
   Genes: ial:IALB_0540 or fus:HMPREF0409_00496

18. Uroporphyrinogen Methyltransferase, EC 2.1.1.107
   2 S-Adenosyl-L-methionine + UroporphyrinogenIII <=> 2 S-Adenosyl-homocysteine + H+ + Precorrin 2  (cytosol)
   Genes: fus:HMPREF0409_00496

19. S-Adenosyl-L-Methionine:Cobalt-Precorrin-5B (C1)-Methyltransferase, EC 2.1.1.195
   S-Adenosyl-L-methionine + Cobalt-precorrin 5B <=> S-Adenosyl-homocysteine + Cobalt-precorrin 6 + H+  (cytosol)
   Genes: fpa:FPR_29210 or pth:PTH_0951 or fpr:FP2_02770 or fus:HMPREF0409_00689

20. S-adenosyl-L-methionine:precorrin-4 C11 methyltransferase, EC 2.1.1.133
   Precorrin 4 + S-Adenosyl-L-methionine <=> Precorrin 5 + S-Adenosyl-homocysteine + H+  (cytosol)
   Genes: fne:FSDG_00506 or mif:Metin_1179

21. Precorrin-4 C11-Methyltransferase, EC 2.1.1.133
   Cobalt-precorrin 4 + S-Adenosyl-L-methionine <=> Cobalt-precorrin 5 + S-Adenosyl-homocysteine  (cytosol)
   Genes: fne:FSDG_00506 or mif:Metin_1179

22. S-Adenosyl-L-Methionine:Precorrin-7 C15-Methyltransferase (C-12-Decarboxylating), EC 2.1.1.196
   Cobalt-precorrin 7 + S-Adenosyl-L-methionine <=> CO2 + S-Adenosyl-homocysteine + Cobalt-precorrin 8  (cytosol)
   Genes: fus:HMPREF0409_00688

23. S-Adenosyl-L-methionine:precorrin-4 C20-methyltransferase, EC 2.1.1.130
   S-Adenosyl-L-methionine + Precorrin 2 <=> Precorrin 3A + S-Adenosyl-homocysteine + H+  (cytosol)
   Genes: fus:HMPREF0409_00681

24. S-adenosyl-L-methionine:cobalt-factor-II C20-methyltransferase, EC 2.1.1.151
   S-Adenosyl-L-methionine + Cobalt-precorrin 2 <=> Cobalt-factor III + S-Adenosyl-homocysteine + H+  (cytosol)
   Genes: fus:HMPREF0409_00681

25. rxn07588, EC 2.1.1.-, 2.1.1.132
   S-Adenosyl-L-methionine + Cobalt-precorrin 6B <=> Cobalt-precorrin 7 + S-Adenosyl-homocysteine + H+  (cytosol)
   Genes: fus:HMPREF0409_00686 or cfm:BJL90_05880

26. S-Adenosyl-L-methionine:precorrin-3B C17-methyltransferase, EC 2.1.1.131
   Precorrin 3B + S-Adenosyl-L-methionine <=> Precorrin 4 + S-Adenosyl-homocysteine + 2 H+  (cytosol)
   Genes: fus:HMPREF0409_00670

27. precorrin-3B C17-methyltransferase, EC 2.1.1.131
   Cobalt-precorrin 3 + S-Adenosyl-L-methionine <=> Cobalt-precorrin 4 + S-Adenosyl-homocysteine + H+  (cytosol)
   Genes: fus:HMPREF0409_00670

28. precorrin-8X methylmutase, EC 5.4.1.2, 5.4.99.60
   Cobalt-precorrin 8 <=> Cobyrinate + H+  (cytosol)
   Genes: fnt:HMPREF0405_00798 or gei:GEI7407_2575

29. Cobalt-Precorrin5A Hydrolase, EC 3.7.1.12
   H2O + Cobalt-precorrin 5 <=> H+ + Acetaldehyde + Cobalt-precorrin 5B  (cytosol)
   Genes: fne:FSDG_00514

30. precorrin-6A reductase, EC 1.3.1.54
   NADPH + 2 H+ + Cobalt-precorrin 6 <=> Cobalt-precorrin 6B + NADP  (cytosol)
   Genes: fne:FSDG_00516

31. S-Adenosyl-L-methionine:uroporphyrin-III C-methyltransferase, EC 1.3.1.76
   Precorrin 2 + NAD <=> NADH + 2 H+ + Sirohydrochlorin  (cytosol)
   Genes: fus:HMPREF0409_02330

32. Sirohydrochlorin Ferrochelatase, EC 4.99.1.4
   Sirohydrochlorin + Fe2+ <=> Siroheme + 2 H+  (cytosol)
   Genes: fus:HMPREF0409_02330

33. Anaerobic Cobalt Chelatase, EC 4.99.1.3
   Co2+ + Sirohydrochlorin <=> Cobalt-precorrin 2 + 2 H+  (cytosol)
   Genes: fne:FSDG_00201 or kal:KALB_1452

34. Uroporphyrinogen Iii Decarboxylase, EC 4.1.1.37
   4 H+ + UroporphyrinogenIII => 4 CO2 + CoproporphyrinogenIII  (cytosol)

35. Coproporphyrinogen-Iii:S-Adenosyl-L-Methionine Oxidoreductase(Decarboxylating), EC 1.3.98.3, 1.3.99.22
   CoproporphyrinogenIII + 2 S-Adenosyl-L-methionine <=> 2 5'-Deoxyadenosine + 2 CO2 + 2 L-Methionine + ProtoporphyrinogenIX  (cytosol)
   Genes: fus:HMPREF0409_02309 or ccoh:SAMEA4530647_0698 or fus:HMPREF0409_01445 or pbq:C3V37_07745 or spoa:EQM13_11470

36. protoporphyrinogen IX:menaquinone oxidoreductase, EC 1.3.5.3
   ProtoporphyrinogenIX + 3 mql7 <=> Protoporphyrin + 3 Menaquinol  (cytosol)
   Genes: rci:RCIX1909 or cbi:CLJ_B1069

37. Magnesium-protoporphyrin IX chelatase, EC 6.6.1.1
   Mg + H2O + ATP + Protoporphyrin <=> Mg-protoporphyrin IX + ADP + Phosphate + 3 H+  (cytosol)
   Genes: paut:Pdca_14000 or tid:Thein_1998

38. adenosylcobyric acid:(R)-1-aminopropan-2-ol ligase (ADP-forming), EC 6.3.1.10
   1-Aminopropan-2-ol + ATP + Adenosylcobyric acid <=> ADP + Phosphate + H+ + Adenosyl cobinamide  (cytosol)
   Genes: fus:HMPREF0409_00698

39. Adenosyl cobinamide kinase, EC 2.7.1.156
   Adenosyl cobinamide + ATP <=> Adenosyl cobinamide phosphate + ADP + H+  (cytosol)
   Genes: fne:FSDG_00549

40. Precorrin 8X 11,12-methylmutase, EC 5.4.1.2, 5.4.99.61
   Precorrin 8 + 3 H+ <=> Hydrogenobyrinate  (cytosol)
   Genes: fnt:HMPREF0405_00798 or gei:GEI7407_2575

41. rxn11665
   Mg-Protoporphyrin IX 13-monomethyl ester + H2O + A <=> 13(1)-Hydroxy-Mg-protoporphyrin IX 13-monomethyl ester + AH2  (cytosol)
   Genes: mvc:MSVAZ_0811 or mxa:MXAN_4597 or amic:Ami3637_00330 or byl:A4V09_09505

42. rxn11666
   13(1)-Hydroxy-Mg-protoporphyrin IX 13-monomethyl ester + A <=> 13(1)-Oxo-Mg-protoporphyrin IX 13-monomethyl ester + AH2  (cytosol)
   Genes: mvc:MSVAZ_0811 or mxa:MXAN_4597 or amic:Ami3637_00330 or byl:A4V09_09505

43. rxn11667
   13(1)-Oxo-Mg-protoporphyrin IX 13-monomethyl ester + A <=> Divinylprotochlorophyllide + AH2  (cytosol)
   Genes: mvc:MSVAZ_0811 or mxa:MXAN_4597 or amic:Ami3637_00330 or byl:A4V09_09505

44. CobT, EC 2.4.2.21
   Dimethylbenzimidazole + Nicotinate ribonucleotide <=> alpha-Ribazole 5'-phosphate + H+ + Niacin  (cytosol)
   Genes: fne:FSDG_00552

45. alpha-ribazole 5-phosphate phosphatase, EC 3.1.3.73
   H2O + alpha-Ribazole 5'-phosphate => alpha-Ribazole + Phosphate  (cytosol)
   Genes: fus:HMPREF0409_00619

46. precorrin-6Y:NADP+ oxidoreductase, EC 1.3.1.54
   Precorrin 6B + NADP <=> Precorrin 6A + NADPH + H+  (cytosol)
   Genes: fne:FSDG_00516

Genes: fpa:FPR_29210, pth:PTH_0951, fpr:FP2_02770, fus:HMPREF0409_00689, fne:FSDG_00491, rci:RCIX1909, cbi:CLJ_B1069, fus:HMPREF0409_02078, fne:FSDG_00156, tto:Thethe_02117, fus:HMPREF0409_01867, fne:FSDG_00690, fus:HMPREF0409_00698, fne:FSDG_00487, fhw:RN87_01775, fnt:HMPREF0405_00798, gei:GEI7407_2575, mvc:MSVAZ_0811, mxa:MXAN_4597, amic:Ami3637_00330, byl:A4V09_09505, fne:FSDG_00549, fus:HMPREF0409_02330, fne:FSDG_00506, mif:Metin_1179, fus:HMPREF0409_02309, ccoh:SAMEA4530647_0698, fus:HMPREF0409_01445, pbq:C3V37_07745, spoa:EQM13_11470, ial:IALB_0540, fus:HMPREF0409_00496, paut:Pdca_14000, tid:Thein_1998, fne:FSDG_00552, fne:FSDG_00550, fne:FSDG_00201, kal:KALB_1452, fus:HMPREF0409_00688, fne:FSDG_00492, fne:FSDG_00514, fne:FSDG_00516, fus:HMPREF0409_00681, fus:HMPREF0409_00686, cfm:BJL90_05880, fus:HMPREF0409_00168, fus:HMPREF0409_00619, fne:FSDG_00691, fus:HMPREF0409_01578, fus:HMPREF0409_00670, fus:HMPREF0409_02329